One subsystem of Path2Models BMID000000142236, a genome-scale metabolic model of Listeria monocytogenes serotype 7 str. SLCC2482: 2 reactions and 1 gene.
The model assigns no subsystems; reactions are grouped by the KEGG pathway of their KEGG reaction, so a group may be only a fragment of its pathway. Arrows are two-way because the pipeline did not curate directions.

1. 1-hydroxymethylnaphthalene:NAD+ oxidoreductase, EC 1.1.1.1
   H(+) + NADH(2-) + 1-naphthaldehyde <-> (1-naphthyl)methanol + NAD(+)  (intracellular)
   Genes: LMOSLCC2482_1695
   KEGG R06917

2. (2-naphthyl)methanol:NAD+ oxidoreductase, EC 1.1.1.1, 1.1.1.90
   H(+) + NADH(2-) + 2-naphthaldehyde <-> (2-naphthyl)methanol + NAD(+)  (intracellular)
   Genes: LMOSLCC2482_1695
   KEGG R06927

Subsystem: Naphthalene degradation